Oxidative phosphate pentose cycle in an organism or community that the file does not name
Subsystem of Model Exported from COBRA Toolbox (emilpaulitz/PCM), a genome-scale metabolic model of an organism or community that the file does not name. It holds 8 reactions and 10 genes.

1. alpha-D-Glucose 6-phosphate ketol-isomerase (R02739), EC 5.3.1.9, 5.1.3.15
   alpha-D-Glucose 6-phosphate <=> 2 H+, proton + beta-D-glucose 6-phosphate  (chloroplast)
   Genes: ATws_4_4G31790

2. D-xylulose-5-phosphate:thiamin diphosphate glycolaldehydetransferase; (R06861), EC 2.2.1.1
   ThPP, Thiamine pyrophosphate + 2 H+, proton + Xylulose 5-phosphate <=> Glyceraldehyde 3-phosphate + alpha,beta-Dihydroxyethyl-TPP  (chloroplast)
   Genes: ATws_4_2G43830 or ATws_4_3G55640

3. sedoheptulose-7-phosphate:D-glyceraldehyde-3-phosphate glyceronetransferase (R08575), EC 2.2.1.2
   2 H+, proton + Glyceraldehyde 3-phosphate + Sedoheptulose 7-phosphate <=> D-Fructose 6-phosphate + Erythrose 4-phosphate  (chloroplast)
   Genes: ATws_4_5G21170

4. alpha-D-Glucose 6-phosphate ketol-isomerase (R02740), EC 5.3.1.9
   alpha-D-Glucose 6-phosphate <=> D-Fructose 6-phosphate  (chloroplast)
   Genes: ATws_4_4G31790

5. D-sedoheptulose-7-phosphate:thiamin diphosphate glycolaldehydetransferase (R06863), EC 2.2.1.1
   ThPP, Thiamine pyrophosphate + 2 H+, proton + Sedoheptulose 7-phosphate <=> D-Ribose 5-phosphate + alpha,beta-Dihydroxyethyl-TPP  (chloroplast)
   Genes: ATws_4_2G43830 or ATws_4_3G55640

6. D-ribose-5-phosphate aldose-ketose-isomerase (R01056), EC 5.3.1.6
   D-Ribose 5-phosphate <=> Ribulose 5-phosphate  (chloroplast)
   Genes: ATws_4_3G13970

7. D-Ribulose-5-phosphate 3-epimerase (R01529), EC 5.1.3.1
   Ribulose 5-phosphate <=> Xylulose 5-phosphate  (chloroplast)
   Genes: ATws_4_5G59850

8. beta-D-glucose-6-phosphate:NADP+ 1-oxoreductase (R02736), EC 1.1.1.49
   NADP+ + beta-D-glucose 6-phosphate => NADPH + H+, proton + Glucono-delta-lactone-6-phosphate  (chloroplast)
   Genes: ATws_4_1G18330 or ATws_4_1G32660 or ATws_4_5G20880 or ATws_4_5G35800

Genes: ATws_4_3G13970, ATws_4_5G59850, ATws_4_1G18330, ATws_4_1G32660, ATws_4_5G20880, ATws_4_5G35800, ATws_4_4G31790, ATws_4_2G43830, ATws_4_3G55640, ATws_4_5G21170